KBase model GCF_000212695.1: Thiamine metabolism
Organism: Cellulomonas fimi ATCC 484
6 reactions and 6 genes.
The model file names no subsystems; reactions are grouped by the subsystem or pathway that their identifiers have in BiGG, VMH, KEGG or MetaCyc, so a group may be only a fragment of its pathway.

1. ATP:4-amino-5-hydroxymethyl-2-methylpyrimidine 5-phosphotransferase (rxn02484_c0), EC 2.7.1.49
   ATP + Toxopyrimidine ⇌ ADP + H+ + 4-Amino-5-phosphomethyl-2-methylpyrimidine  (cytosol)
   Genes: CELF_RS08335

2. ATP:4-amino-2-methyl-5-phosphomethylpyrimidine phosphotransferase (rxn03108_c0), EC 2.7.4.7
   ATP + H+ + 4-Amino-5-phosphomethyl-2-methylpyrimidine ⇌ ADP + 4-Amino-2-methyl-5-diphosphomethylpyrimidine  (cytosol)
   Genes: CELF_RS08335

3. 2-methyl-4-amino-5-hydroxymethylpyrimidine-diphosphate:4-methyl-5-(2-phosphoethyl)-thiazole 2-methyl-4-aminopyridine-5-methenyltransferase (rxn02305_c0), EC 2.5.1.3
   4-Methyl-5--2-phosphoethyl-thiazole + 4-Amino-2-methyl-5-diphosphomethylpyrimidine ⇌ PPi + Thiamine phosphate  (cytosol)
   Genes: CELF_RS08330

4. ATP:thiamin-phosphate phosphotransferase (rxn00438_c0), EC 2.7.4.16
   ATP + H+ + Thiamine phosphate ⇌ ADP + TPP  (cytosol)
   Genes: CELF_RS12355 and CELF_RS04235

5. 1-Deoxy-D-xylulose-5-phosphate pyruvate-lyase (carboxylating) (rxn03909_c0), EC 2.2.1.7
   Pyruvate + H+ + Glyceraldehyde3-phosphate → CO2 + 1-deoxy-D-xylulose5-phosphate  (cytosol)
   Genes: CELF_RS10775

6. ATP:4-methyl-5-(2-hydroxyethyl)-thiazole 2-phosphotransferase (rxn03075_c0), EC 2.7.1.50
   ATP + 4-Methyl-5--2-hydroxyethyl-thiazole ⇌ ADP + H+ + 4-Methyl-5--2-phosphoethyl-thiazole  (cytosol)
   Genes: CELF_RS08325

Genes: CELF_RS08330, CELF_RS08335, CELF_RS10775, CELF_RS08325, CELF_RS12355, CELF_RS04235